One subsystem of Path2Models BMID000000140874, a genome-scale metabolic model of Streptococcus pyogenes serotype M49 (strain NZ131): 17 reactions and 27 genes.
The model assigns no subsystems; reactions are grouped by the KEGG pathway of their KEGG reaction, so a group may be only a fragment of its pathway. Arrows are two-way because the pipeline did not curate directions.

reaction | equation | compartment | EC | gene rule | PMID
D-fructose-1,6-bisphosphate D-glyceraldehyde-3-phosphate-lyase (glycerone-phosphate-forming) | D-fructofuranose 1,6-bisphosphate(4-) <=> D-glyceraldehyde 3-phosphate + glycerone phosphate | intracellular | 4.1.2.13 | Spy49_1559c or MetaCyc_GC4Q_1714_MONOMER | -
2-Phospho-D-glycerate 2,3-phosphomutase | 3-phospho-D-glycerate <=> 2-phospho-D-glycerate | intracellular | 5.4.2.1, 5.4.2.4 | Spy49_0505c or Spy49_1143c or Spy49_1379c or MetaCyc_GC4Q_707_MONOMER or MetaCyc_GC4Q_1313_MONOMER | -
2-phospho-D-glycerate hydro-lyase (phosphoenolpyruvate-forming) | H2O + phosphoenolpyruvate <=> 2-phospho-D-glycerate | intracellular | 4.2.1.11 | Spy49_0563 or MetaCyc_GC4Q_764_MONOMER | -
ATP:D-fructose-6-phosphate 1-phosphotransferase | H(+) + D-fructofuranose 1,6-bisphosphate(4-) + ADP <=> ATP + beta-D-fructofuranose 6-phosphate(2-) | intracellular | 2.7.1.11 | Spy49_1018c or MetaCyc_GC4Q_1199_MONOMER | -
D-Fructose-1,6-bisphosphate 1-phosphohydrolase | H2O + D-fructofuranose 1,6-bisphosphate(4-) <=> beta-D-fructofuranose 6-phosphate(2-) + phosphate | intracellular | 3.1.3.11 | Spy49_1018c | -
acetyl-CoA:phosphate acetyltransferase | CoA + acetyl phosphate(2-) <=> acetyl-CoA(4-) + phosphate | intracellular | 2.3.1.8 | Spy49_0880 or MetaCyc_GC4Q_1069_MONOMER | -
pyruvate:ferredoxin 2-oxidoreductase (CoA-acetylating) | H(+) + CO(2) + reduced ferredoxin + acetyl-CoA(4-) <=> CoA + oxidized ferredoxin + pyruvate | intracellular | 1.2.7.-, 1.2.7.1 | Spy49_0807 or Spy49_0808 or Spy49_0809 or Spy49_0810 or Spy49_1442 or Spy49_1697c | -
ATP:pyruvate,water phosphotransferase | H2O + pyruvate + ATP <=> 2 H(+) + AMP + phosphoenolpyruvate + phosphate | intracellular | 2.7.9.2 | Spy49_1017c | -
phosphate:oxaloacetate carboxy-lyase (adding phosphate;phosphoenolpyruvate-forming) | H(+) + oxaloacetate + phosphate <=> CO(2) + H2O + phosphoenolpyruvate | intracellular | 4.1.1.31 | Spy49_0513 | -
Formate:NAD+ oxidoreductase | formate + NAD(+) <=> NADH(2-) + CO(2) | intracellular | 1.2.1.2 | - | -
(R)-2-hydroxyacid:NAD+ oxidoreductase | H(+) + NADH(2-) + 3-sulfonatopyruvate(2-) <=> (R)-3-sulfolactate + NAD(+) | intracellular | 1.1.1.-, 1.1.1.272, 1.1.1.337 | - | -
(S)-malate:NAD+ oxidoreductase | H(+) + NADH(2-) + oxaloacetate <=> NAD(+) + (S)-malate | intracellular | 1.1.1.299, 1.1.1.37, 1.1.1.38 | - | -
ATP:acetate phosphotransferase | acetyl phosphate(2-) + ADP <=> acetate + ATP | intracellular | 2.7.2.1, 2.7.2.15 | Spy49_0098 or MetaCyc_GC4Q_319_MONOMER or MetaCyc_GC4Q_1392_MONOMER | -
trimethylamine:electron-transferring flavoprotein oxidoreductase(demethylating) | H2O + Electron-transferring flavoprotein + trimethylamine <=> a reduced electron-transfer flavoprotein + formaldehyde + dimethylaminium | intracellular | 1.5.8.2 | Spy49_0965c | -
5,10-Methylenetetrahydrofolate:glycine hydroxymethyltransferase | (6R)-5,10-methylenetetrahydrofolate + H2O + glycine <=> L-serine + (6S)-5,6,7,8-tetrahydrofolate | intracellular | 2.1.2.1 | Spy49_0898 or MetaCyc_GC4Q_1085_MONOMER | -
5,10-methylenetetrahydromethanopterin:glycine hydroxymethyltransferase | H2O + glycine + 5,10-methylenetetrahydromethanopterin(3-) <=> L-serine + 5,6,7,8-tetrahydromethanopterin(3-) | intracellular | 2.1.2.-, 2.1.2.1 | Spy49_0898 | -
L-Serine:glyoxylate aminotransferase | L-serine + glyoxylate <=> glycine + 3-hydroxypyruvate | intracellular | 2.6.1.45 | Spy49_0898 | -

Genes: Spy49_1559c, MetaCyc_GC4Q_1714_MONOMER, Spy49_0563, MetaCyc_GC4Q_764_MONOMER, Spy49_0505c, Spy49_1143c, Spy49_1379c, MetaCyc_GC4Q_707_MONOMER, MetaCyc_GC4Q_1313_MONOMER, Spy49_1018c, MetaCyc_GC4Q_1199_MONOMER, Spy49_0898, MetaCyc_GC4Q_1085_MONOMER, Spy49_0880, MetaCyc_GC4Q_1069_MONOMER, Spy49_0098, MetaCyc_GC4Q_319_MONOMER, MetaCyc_GC4Q_1392_MONOMER, Spy49_0513, Spy49_0965c, Spy49_0807, Spy49_0808, Spy49_0809, Spy49_0810, Spy49_1442, Spy49_1697c, Spy49_1017c

Subsystem: Methane metabolism